Butanoate metabolism in Thermoanaerobacter thermocopriae
Subsystem of KBase model GCF_000025645.1, a genome-scale metabolic model of Thermoanaerobacter thermocopriae. It holds 4 reactions and 6 genes.
The model file names no subsystems; reactions are grouped by the subsystem or pathway that their identifiers have in BiGG, VMH, KEGG or MetaCyc, so a group may be only a fragment of its pathway.

1. rxn02527 (rxn02527_c0), EC 1.1.1.-
   NADH + H+ + Butanal <=> NAD + n-Butanol  (cytosol)
   Genes: THIT_RS01390

2. Acetoacetate:CoA ligase (AMP-forming) (rxn00988_c0), EC 6.2.1.16
   ATP + CoA + Acetoacetate => PPi + AMP + H+ + Acetoacetyl-CoA  (cytosol)
   Genes: THIT_RS08780

3. butanoyl-CoA:phosphate butanoyltransferase (rxn00871_c0), EC 2.3.1.19
   Phosphate + Butyryl-CoA <=> CoA + Butanoylphosphate  (cytosol)
   Genes: THIT_RS09590 and THIT_RS09550

4. ATP:butanoate 1-phosphotransferase (rxn01236_c0), EC 2.7.2.7
   ATP + Butyrate <=> ADP + Butanoylphosphate  (cytosol)
   Genes: THIT_RS09595 and THIT_RS09580